One subsystem of 658085.0 (lanl/friendlyNets), a genome-scale metabolic model of Lachnospiraceae bacterium 5_1_57FAA: 16 reactions and 13 genes.
The model file names no subsystems; reactions are grouped by the subsystem or pathway that their identifiers have in BiGG, VMH, KEGG or MetaCyc, so a group may be only a fragment of its pathway.

1. NAD+ phosphohydrolase, EC 3.6.1.22, 3.6.1.9
   H2O + NAD → AMP + 2 H+ + Nicotinamide ribonucleotide  (cytosol)
   Genes: EGN30594.1

2. Nicotinamide ribonucleotide phosphohydrolase, EC 3.1.3.5
   H2O + Nicotinamide ribonucleotide → N-Ribosylnicotinamide + Phosphate  (cytosol)
   Genes: EGN32983.1

3. N-Ribosylnicotinamide:orthophosphate ribosyltransferase, EC 2.4.2.1
   Phosphate + N-Ribosylnicotinamide ⇌ H+ + Nicotinamide + Ribose 1-phosphate  (cytosol)
   Genes: EGN36444.1

4. Nicotinamide amidohydrolase, EC 3.5.1.19, 3.5.1.4
   Nicotinamide + H2O → Niacin + NH3  (cytosol)
   Genes: EGN34539.1

5. nicotinic acid mononucleotide pyrophosphorylase, EC 2.4.2.11, 6.3.4.21
   H2O + ATP + PRPP + Niacin → ADP + Phosphate + PPi + H+ + Nicotinate ribonucleotide  (cytosol)
   Genes: EGN35933.1

6. Nicotinate D-ribonucleotide phosphohydrolase, EC 3.1.3.5
   Nicotinate ribonucleotide + H2O → Nicotinate D-ribonucleoside + Phosphate  (cytosol)
   Genes: EGN32983.1

7. Nicotinate D-ribonucleoside:orthophosphate ribosyltransferase, EC 2.4.2.1
   Phosphate + Nicotinate D-ribonucleoside ⇌ H+ + Niacin + Ribose 1-phosphate  (cytosol)
   Genes: EGN36444.1

8. Nicotinate D-ribonucleotide:diphosphate phosphoribosyltransferase, EC 2.4.2.11
   PPi + Nicotinate ribonucleotide ⇌ PRPP + Niacin  (cytosol)
   Genes: EGN35933.1

9. Nicotinate-nucleotide:pyrophosphate phosphoribosyltransferase (carboxylating), EC 2.4.2.19
   H+ + PRPP + Quinolinate → CO2 + PPi + Nicotinate ribonucleotide  (cytosol)
   Genes: EGN35391.1

10. Nicotinamide-D-ribonucleotide amidohydrolase, EC 3.5.1.42
   H2O + Nicotinamide ribonucleotide ⇌ NH3 + Nicotinate ribonucleotide  (cytosol)
   Genes: EGN36405.1

11. ATP:nicotinamide-nucleotide adenylyltransferase, EC 2.7.7.1, 2.7.7.18
   ATP + Nicotinate ribonucleotide ⇌ Deamido-NAD + PPi  (cytosol)
   Genes: EGN30272.1

12. deamido-NAD+:ammonia ligase (AMP-forming), EC 6.3.1.5, 6.3.5.1
   ATP + NH3 + Deamido-NAD → NAD + PPi + AMP + 2 H+  (cytosol)
   Genes: EGN39657.1

13. ATP:nicotinamide-nucleotide adenylyltransferase, EC 2.7.7.1, 2.7.7.18
   ATP + Nicotinamide ribonucleotide → NAD + PPi  (cytosol)
   Genes: EGN39129.1 or EGN30272.1

14. ATP:NAD+ 2'-phosphotransferase, EC 2.7.1.23
   ATP + NAD → NADP + ADP + H+  (cytosol)
   Genes: EGN30625.1

15. L-aspartate:oxygen oxidoreductase, EC 1.4.3.16
   O2 + L-Aspartate → H2O2 + H+ + Iminoaspartate  (cytosol)
   Genes: EGN35392.1

16. glycerone phosphate:iminosuccinate alkyltransferase (cyclizing), EC 2.5.1.72
   Glycerone-phosphate + Iminoaspartate → Quinolinate + 2 H2O + Phosphate  (cytosol)
   Genes: EGN35393.1

Genes: EGN35393.1, EGN32983.1, EGN36405.1, EGN35391.1, EGN34539.1, EGN30272.1, EGN36444.1, EGN39129.1, EGN35933.1, EGN30594.1, EGN30625.1, EGN35392.1, EGN39657.1

Subsystem: Nicotinate and nicotinamide metabolism